# Homologous recombination - Shinella sp. XGS7
KEGG pathway shin03440
Organism: Shinella sp. XGS7 (Prokaryotes > Bacteria > Alphaproteobacteria > Shinella)
Derived from the reference map by orthology, which does not show that the pathway is active here.
Only part of this genome's gene assignments is listed here.
Class: Genetic Information Processing > Replication and repair

Genes
  pnp (LHJ69_17385): polyribonucleotide nucleotidyltransferase [K00962; EC 2.7.7.8]
  ruvC (LHJ69_22540): crossover junction endodeoxyribonuclease RuvC [K01159; EC 3.1.21.10]
  dnaB (LHJ69_20315): replicative DNA helicase [K02314; EC 5.6.2.3]
  dnaG (LHJ69_20230): DNA primase [K02316; EC 2.7.7.101]
  polA (LHJ69_11625): DNA polymerase I [K02335; EC 2.7.7.7]
  dnaE (LHJ69_18185): DNA polymerase III subunit alpha [K02337; EC 2.7.7.7]
  dnaN (LHJ69_04030): DNA polymerase III subunit beta [K02338; EC 2.7.7.7]
  holA (LHJ69_03485): DNA polymerase III subunit delta [K02340; EC 2.7.7.7]
  LHJ69_04260: 3'-5' exonuclease [K02342; EC 2.7.7.7]
  priB (LHJ69_20330): primosomal replication protein N [K02686]
  ssb (LHJ69_02655): single-strand DNA-binding protein [K03111]
  ruvB (LHJ69_01655): holliday junction DNA helicase RuvB [K03551; EC 5.6.2.4]
  recO (LHJ69_10330): DNA repair protein RecO (recombination protein O) [K03584]
  recN (LHJ69_23085): DNA repair protein RecN (Recombination protein N) [K03631]
  recQ (LHJ69_02675): ATP-dependent DNA helicase RecQ [K03654; EC 5.6.2.4]
  recG (LHJ69_04815): ATP-dependent DNA helicase RecG [K03655; EC 5.6.2.4]
  recJ (LHJ69_11480): single-stranded-DNA-specific exonuclease [K07462; EC 3.1.-.-]
